bsubtilis (hollowjellyfish0405/GEM-Analysis-gapseq-AlphaGEM-Zebrafish): nitric oxide biosynthesis II (mammals)
Organism: an organism or community that the file does not name
6 reactions and 3 genes.

1. N-(omega)-Hydroxyarginine,NADPH:oxygen oxidoreductase (rxn00082_c0), EC 1.14.13.39
   2 O2 + NADPH + 2 N-(omega)-Hydroxyarginine => 2 H2O + H+ + NADP + 2 Citrulline + 2 NO  (cytosol)
   Genes: sp_P54453_P54453

2. L-Citrulline:L-aspartate ligase (AMP-forming) (rxn01434_c0), EC 6.3.4.5
   ATP + Citrulline + L-Aspartate => PPi + 2 H+ + AMP + L-Argininosuccinate  (cytosol)
   Genes: sp_O34347_O34347

3. 2-(Nomega-L-arginino)succinate arginine-lyase (fumarate-forming) (rxn00802_c0), EC 4.3.2.1
   L-Argininosuccinate <=> Fumarate + L-Arginine  (cytosol)
   Genes: sp_O34858_O34858

4. L-Arginine,NADPH:oxygen oxidoreductase (nitric-oxide-forming) (rxn00399_c0), EC 1.14.13.39
   3 O2 + NADPH + 2 L-Arginine => 2 H2O + H+ + NADP + 2 Citrulline + 2 NO  (cytosol)
   Genes: sp_P54453_P54453

5. L-Arginine,NADPH:oxygen oxidoreductase (N-(omega)-hydroxyarginine-forming) (rxn00400_c0), EC 1.14.13.39
   H+ + O2 + NADPH + L-Arginine => H2O + NADP + N-(omega)-Hydroxyarginine  (cytosol)
   Genes: sp_P54453_P54453

6. L-Arginine,NADPH:oxygen oxidoreductase (nitric-oxide-forming) (rxn14058_c0), EC 1.14.13.39
   H+ + 4 O2 + 3 NADPH + 2 L-Arginine => 4 H2O + 3 NADP + 2 Citrulline + 2 NO  (cytosol)
   Genes: sp_P54453_P54453

Genes: sp_P54453_P54453, sp_O34858_O34858, sp_O34347_O34347